Glycine, serine and threonine metabolism - Streptacidiphilus sp. PB12-B1b
KEGG pathway stpz00260
Organism: Streptacidiphilus sp. PB12-B1b (Prokaryotes > Bacteria > Actinomycetota > Kitasatosporales)
Projected from a reference pathway through KEGG orthologs, so not all of it need apply to this organism.
Only part of this genome's gene assignments is listed here.
Class: Metabolism > Amino acid metabolism

Serine is derived from 3-phospho-D-glycerate, an intermediate of glycolysis, and glycine is derived from serine. Threonine is an essential amino acid, which animals cannot synthesize. In bacteria and plants, threonine is derived from aspartate.

## Glycine cleavage system (module M00621, partly present)
(1) Glycine + Lipoylprotein => [Protein]-S8-aminomethyldihydrolipoyllysine + CO2. Reaction R03425.
(2) [Protein]-S8-aminomethyldihydrolipoyllysine + Tetrahydrofolate <=> Dihydrolipoylprotein + 5,10-Methylenetetrahydrofolate + Ammonia (R04125, EC 2.1.2.10). Catalysed by glycine cleavage system T protein (aminomethyltransferase): gcvT (GXW83_28135).
(3) Dihydrolipoylprotein => Lipoylprotein. Dihydrolipoylprotein + NAD+ <=> Lipoylprotein + NADH + H+ (R03815, EC 1.8.1.4). Catalysed by dihydrolipoyl dehydrogenase: lpdA (GXW83_08880).
(4) From the substrate of step 2: Glycine + Tetrahydrofolate => Ammonia + 5,10-Methylenetetrahydrofolate. Glycine + Tetrahydrofolate + NAD+ <=> 5,10-Methylenetetrahydrofolate + Ammonia + CO2 + NADH + H+ (R01221, EC 1.4.1.27). Catalysed by dihydrolipoyl dehydrogenase: lpdA; glycine cleavage system T protein (aminomethyltransferase): gcvT.

## Further reactions
- O-Phospho-L-serine => L-Serine. O-Phospho-L-serine + H2O <=> L-Serine + Orthophosphate (R00582, EC 3.1.3.3). Catalysed by phosphoserine phosphatase: serB (GXW83_25140).
- L-Serine + L-Homocysteine => L-Cystathionine. L-Serine + L-Homocysteine <=> L-Cystathionine + H2O (R01290, EC 4.2.1.22). Catalysed by cystathionine beta-synthase: GXW83_04255.
- L-Serine => L-Cysteine. L-Serine + Hydrogen sulfide <=> L-Cysteine + H2O (R00891, EC 4.2.1.22). Catalysed by cystathionine beta-synthase: GXW83_04255.
